One subsystem of visualisation_model (marco-corrao/metabolic_modelling), a genome-scale metabolic model of Escherichia coli str. K-12 substr. MG1655: 4 reactions and 6 genes.

- Glycine + Nicotinamide adenine dinucleotide + 5,6,7,8-Tetrahydrofolate → CO2 + 5,10-Methylenetetrahydrofolate + Nicotinamide adenine dinucleotide - reduced + Ammonium in the cytosol. Glycine Cleavage System (EC 1.4.4.2, 1.8.1.4, 2.1.2.10), encoded by gcvH [b2904] and gcvP [b2903] and lpd [b0116] and gcvT [b2905].
- 5,10-Methylenetetrahydrofolate + Nicotinamide adenine dinucleotide phosphate ⇌ 5,10-Methenyltetrahydrofolate + Nicotinamide adenine dinucleotide phosphate - reduced in the cytosol. Methylenetetrahydrofolate dehydrogenase (NADP) (EC 1.5.1.5), encoded by folD [b0529].
- H2O + 5,10-Methenyltetrahydrofolate ⇌ 10-Formyltetrahydrofolate + H+ in the cytosol. Methenyltetrahydrofolate cyclohydrolase (EC 1.5.1.15, 3.5.4.9), encoded by folD [b0529].
- 2 H+ + 5,10-Methylenetetrahydrofolate + Nicotinamide adenine dinucleotide - reduced → 5-Methyltetrahydrofolate + Nicotinamide adenine dinucleotide in the cytosol. 5,10-methylenetetrahydrofolate reductase (NADH) (EC 1.5.1.20), encoded by metF [b3941].

Genes: gcvH, gcvP, lpd, gcvT, folD, metF

Subsystem: Folate Metabolism